all_models_refined (auz107/DS_Lab): Fatty acid biosynthesis
Organism: Cereibacter sphaeroides
53 reactions.

- NADH + H + But-2-enoyl-[acyl-carrierprotein] → NAD + Butyryl-[acp]. enoyl-[acyl-carrier-protein] reductase [NADH], no gene assigned.
- Malonyl-[acyl-carrierprotein] + Butyryl-[acp] ⇌ CO2 + Acyl-carrierprotein + 3-Oxohexanoyl-[acp]. 3-oxoacyl-[acyl-carrier-protein] synthase I, no gene assigned.
- Malonyl-[acyl-carrierprotein] + Acetyl-[acyl-carrierprotein] ⇌ CO2 + Acyl-carrierprotein + Acetoacetyl-[acp]. 3-oxoacyl-[acyl-carrier-protein] synthase III, no gene assigned.
- Acetyl-CoA + H + Acyl-carrierprotein ⇌ CoA + Acetyl-[acyl-carrierprotein]. 3-oxoacyl-[acyl-carrier-protein] synthase III, no gene assigned.
- Malonyl-CoA + Acyl-carrierprotein ⇌ CoA + Malonyl-[acyl-carrierprotein]. [Acyl-carrier-protein] S-malonyltransferase, no gene assigned.
- Malonyl-[acyl-carrierprotein] + Hexanoyl-[acp] ⇌ CO2 + Acyl-carrierprotein + 3-Oxooctanoyl-[acp]. 3-oxoacyl-[acyl-carrier-protein] synthase I, no gene assigned.
- Malonyl-[acyl-carrierprotein] + Octanoyl-[acp] ⇌ CO2 + Acyl-carrierprotein + 3-Oxodecanoyl-[acp]. 3-oxoacyl-[acyl-carrier-protein] synthase I, no gene assigned.
- Malonyl-[acyl-carrierprotein] + Decanoyl-[acp] ⇌ CO2 + Acyl-carrierprotein + 3-Oxododecanoyl-[acp]. 3-oxoacyl-[acyl-carrier-protein] synthase I, no gene assigned.
- Malonyl-[acyl-carrierprotein] + Dodecanoyl-[acyl-carrierprotein] ⇌ CO2 + Acyl-carrierprotein + 3-Oxotetradecanoyl-[acp]. 3-oxoacyl-[acyl-carrier-protein] synthase I, no gene assigned.
- Malonyl-[acyl-carrierprotein] + Tetradecanoyl-[acp] ⇌ CO2 + Acyl-carrierprotein + 3-Oxohexadecanoyl-[acp]. 3-oxoacyl-[acyl-carrier-protein] synthase I, no gene assigned.
- Malonyl-[acyl-carrierprotein] + Hexadecanoyl-[acp] ⇌ CO2 + Acyl-carrierprotein + 3-Oxostearoyl-[acp]. 3-oxoacyl-[acyl-carrier-protein] synthase I, no gene assigned.
- H2O + Hexadecanoyl-[acp] ⇌ 2 H + Hexadecanoicacid + Acyl-carrierprotein. RXN0289, no gene assigned.
- H2O + Octadecanoyl-[acyl-carrierprotein] ⇌ 2 H + Acyl-carrierprotein + Octadecanoicacid. RXN1344, no gene assigned.
- H2O + Hexadecenoyl-[acyl-carrierprotein] ⇌ H + Acyl-carrierprotein + (9Z)-Hexadecenoicacid. RXN1347, no gene assigned.
- H2O + (11E)-Octadecenoly-[acyl-carrierprotein] ⇌ 2 H + Acyl-carrierprotein + (11E)-Octadecenoicacid. RXN1348, no gene assigned.
- NADPH + H + 3-Oxostearoyl-[acp] ⇌ NADP + 3-Hydroxyoctadecanoyl-[acp]. 3-oxoacyl-[acyl-carrier-protein] reductase, no gene assigned.
- H2O + (2E)-Octadecenoyl-[acp] ⇌ 3-Hydroxyoctadecanoyl-[acp]. enoyl-ACP dehydratase, no gene assigned.
- NADP + (3R)-3-Hydroxypalmitoyl-[acyl-carrierprotein] ⇌ NADPH + H + 3-Oxohexadecanoyl-[acp]. 3-oxoacyl-[acyl-carrier-protein] reductase, no gene assigned.
- NADP + (3R)-3-Hydroxytetradecanoyl-[acyl-carrierprotein] ⇌ NADPH + H + 3-Oxotetradecanoyl-[acp]. 3-oxoacyl-[acyl-carrier-protein] reductase, no gene assigned.
- NADP + (R)-3-Hydroxydodecanoyl-[acp] ⇌ NADPH + H + 3-Oxododecanoyl-[acp]. 3-oxoacyl-[acyl-carrier-protein] reductase, no gene assigned.
- NADP + (3R)-3-Hydroxydecanoyl-[acyl-carrierprotein] ⇌ NADPH + H + 3-Oxodecanoyl-[acp]. 3-oxoacyl-[acyl-carrier-protein] reductase, no gene assigned.
- NADP + (3R)-3-Hydroxyoctanoyl-[acyl-carrierprotein] ⇌ NADPH + H + 3-Oxooctanoyl-[acp]. 3-oxoacyl-[acyl-carrier-protein] reductase, no gene assigned.
- NADP + (3R)-3-Hydroxybutanoyl-[acyl-carrierprotein] ⇌ NADPH + H + Acetoacetyl-[acp]. 3-oxoacyl-[acyl-carrier-protein] reductase, no gene assigned.
- NADP + (R)-3-Hydroxyhexanoyl-[acp] ⇌ NADPH + H + 3-Oxohexanoyl-[acp]. 3-oxoacyl-[acyl-carrier-protein] reductase, no gene assigned.
- NADH + H + trans-Hex-2-enoyl-[acp] → NAD + Hexanoyl-[acp]. enoyl-[acyl-carrier-protein] reductase [NADH], no gene assigned.
- NADH + H + trans-Oct-2-enoyl-[acp] → NAD + Octanoyl-[acp]. enoyl-[acyl-carrier-protein] reductase [NADH], no gene assigned.
- NADH + H + trans-Dodec-2-enoyl-[acp] → NAD + Dodecanoyl-[acyl-carrierprotein]. enoyl-[acyl-carrier-protein] reductase [NADH], no gene assigned.
- NADH + H + trans-Tetradec-2-enoyl-[acp] → NAD + Tetradecanoyl-[acp]. enoyl-[acyl-carrier-protein] reductase [NADH], no gene assigned.
- NADH + H + trans-Hexadec-2-enoyl-[acp] → NAD + Hexadecanoyl-[acp]. enoyl-[acyl-carrier-protein] reductase [NADH], no gene assigned.
- Oxygen + 2 H + Reducedferredoxin + Hexadecanoyl-[acp] ⇌ 2 H2O + Oxidizedferredoxin + Hexadecenoyl-[acyl-carrierprotein]. RXN1345, no gene assigned.
- Oxygen + 2 H + Octadecanoyl-[acyl-carrierprotein] + Reducedferredoxin ⇌ 2 H2O + Oxidizedferredoxin + (11E)-Octadecenoly-[acyl-carrierprotein]. RXN1346, no gene assigned.
- NADH + H + (2E)-Octadecenoyl-[acp] → NAD + Octadecanoyl-[acyl-carrierprotein]. enoyl-[acyl-carrier-protein] reductase [NADH], no gene assigned.
- NADP + (R)-3-Hydroxybutanoyl-CoA ⇌ NADPH + H + Acetoacetyl-CoA. short-chain dehydrogenase/reductase SDR, no gene assigned.
- FAD + Hexanoyl-CoA ⇌ FADH2 + trans-Hex-2-enoyl-CoA. Acyl-CoA dehydrogenase, no gene assigned.
- FAD + Palmitoyl-CoA ⇌ FADH2 + trans-Hexadec-2-enoyl-CoA. Acyl-CoA dehydrogenase, no gene assigned.
- FAD + Tetradecanoyl-CoA ⇌ FADH2 + trans-Tetradec-2-enoyl-CoA. Acyl-CoA dehydrogenase, no gene assigned.
- FAD + Lauroyl-CoA ⇌ FADH2 + 2-trans-Dodecenoyl-CoA. Acyl-CoA dehydrogenase, no gene assigned.
- FAD + Decanoyl-CoA ⇌ FADH2 + trans-Dec-2-enoyl-CoA. Acyl-CoA dehydrogenase, no gene assigned.
- FAD + Octanoyl-CoA ⇌ FADH2 + trans-Oct-2-enoyl-CoA. Acyl-CoA dehydrogenase, no gene assigned.
- FAD + (S)-2-Methylbutanoyl-CoA ⇌ FADH2 + 2-Methylbut-2-enoyl-CoA. Acyl-CoA dehydrogenase, no gene assigned.
- FAD + Propanoyl-CoA ⇌ FADH2 + Propenoyl-CoA. Acyl-CoA dehydrogenase, no gene assigned.
- FAD + 2-Methylpropanoyl-CoA ⇌ FADH2 + 2-Methylprop-2-enoyl-CoA. Acyl-CoA dehydrogenase, no gene assigned.
- FAD + 5-Methylhex-4-enoyl-CoA ⇌ FADH2 + (2E)-5-Methylhexa-2,4-dienoyl-CoA. Acyl-CoA dehydrogenase, no gene assigned.
- FAD + H + Glutaryl-CoA ⇌ CO2 + FADH2 + Crotonoyl-CoA. Acyl-CoA dehydrogenase, no gene assigned.
- Acetyl-CoA + H + Carboxybiotin-carboxyl-carrierprotein ⇌ Malonyl-CoA + Holo-[carboxylase]. acetyl-CoA carboxylase carboxyltransferase subunit alpha, no gene assigned.
- (3R)-3-Hydroxydecanoyl-[acyl-carrierprotein] ⇌ H2O + trans-Dec-2-enoyl-[acp]. 3-hydroxydecanoyl-(acyl carrier protein) dehydratase, no gene assigned.
- NADH + H + trans-Dec-2-enoyl-[acp] → NAD + Decanoyl-[acp]. enoyl-[acyl-carrier-protein] reductase [NADH], no gene assigned.
- H2O + But-2-enoyl-[acyl-carrierprotein] ⇌ (3R)-3-Hydroxybutanoyl-[acyl-carrierprotein]. enoyl-ACP dehydratase, no gene assigned.
- H2O + trans-Hex-2-enoyl-[acp] ⇌ (R)-3-Hydroxyhexanoyl-[acp]. enoyl-ACP dehydratase, no gene assigned.
- H2O + trans-Oct-2-enoyl-[acp] ⇌ (3R)-3-Hydroxyoctanoyl-[acyl-carrierprotein]. enoyl-ACP dehydratase, no gene assigned.
- H2O + trans-Dodec-2-enoyl-[acp] ⇌ (R)-3-Hydroxydodecanoyl-[acp]. enoyl-ACP dehydratase, no gene assigned.
- H2O + trans-Tetradec-2-enoyl-[acp] ⇌ (3R)-3-Hydroxytetradecanoyl-[acyl-carrierprotein]. enoyl-ACP dehydratase, no gene assigned.
- H2O + trans-Hexadec-2-enoyl-[acp] ⇌ (3R)-3-Hydroxypalmitoyl-[acyl-carrierprotein]. enoyl-ACP dehydratase, no gene assigned.